R_bromii_L263 (cumbof/muODE): pentose phosphate pathway (non-oxidative branch)
Organism: an organism or community that the file does not name
3 reactions and 2 genes.

1. D-Ribulose-5-phosphate 3-epimerase, EC 5.1.3.1
   D-Ribulose5-phosphate <-> D-Xylulose5-phosphate  (cytosol)
   Genes: NZ_DS480319_1_47

2. sedoheptulose-7-phosphate:D-glyceraldehyde-3-phosphate glyceronetransferase, EC 2.2.1.2
   Glyceraldehyde3-phosphate + Sedoheptulose7-phosphate <-> D-fructose-6-phosphate + D-Erythrose4-phosphate  (cytosol)
   Genes: NZ_DS480313_1_18

3. Ribulose Phosphate 3 Epimerase, EC 5.1.3.1
   L-ribulose-5-phosphate <-> L-Xylulose 5-phosphate  (cytosol)
   Genes: NZ_DS480319_1_47